One subsystem of AGORA2 Comamonas testosteroni ATCC 11996, a genome-scale metabolic model of Comamonas testosteroni ATCC 11996, version 2.01: 8 reactions and 19 genes.

1. 5 carboxy 2 oxohept 3 enedioate decarboxylation, EC 4.1.1.68
   5-Carboxy-2-oxohept-3-enedioate + H+ → 2-Hydroxyhepta-2-4-dienedioate + CO2  (cytosol)
   Genes: CTATCC11996_RS00890
   MetaNetX MNXR85217

2. 2,4-dihydroxyhept-2-ene-1,7-dioic acid aldolase, EC 4.1.2.52
   2,4-Dihydroxyhept-2-enedioate → Pyruvate + Succinic semialdehyde  (cytosol)
   Genes: CTATCC11996_RS18320
   MetaNetX MNXR59271

3. phenylacetate-CoA ligase (hydroxyphenylacetate), EC 6.2.1.-
   4-hydroxyphenylacetate + ATP + CoA ⇌ AMP + 4-Hydroxyphenylacetyl-CoA + Diphosphate  (cytosol)

4. indolepyruvate ferredoxin oxidoreductase (hydroxyphenylpyvurate), EC 1.2.7.8
   3-(4-hydroxyphenyl)pyruvate + CoA + Oxidized ferredoxin + H+ ⇌ CO2 + Reduced ferredoxin + 4-Hydroxyphenylacetyl-CoA  (cytosol)

5. prephenate dehydrogenase, EC 1.3.1.12
   NAD+ + Prephenate → 3-(4-hydroxyphenyl)pyruvate + CO2 + NADH  (cytosol)
   Genes: CTATCC11996_RS13490
   MetaNetX MNXR4402

6. 4-Hydroxyphenylpyruvate:Oxygen Oxidoreductase, EC 1.13.11.27
   3-(4-hydroxyphenyl)pyruvate + O2 → CO2 + homogentisate  (cytosol)
   Genes: CTATCC11996_RS04185 or CTATCC11996_RS02675
   Rhea 16192; KEGG R02521; MetaNetX MNXR94843

7. Tyrosine Transaminase, EC 2.6.1.1, 2.6.1.5, 2.6.1.57, 2.6.1.9
   2-Oxoglutarate + L-tyrosine ⇌ 3-(4-hydroxyphenyl)pyruvate + L-glutamate  (cytosol)
   Genes: (CTATCC11996_RS15905 or CTATCC11996_RS13195 or CTATCC11996_RS10000 or CTATCC11996_RS11060 or CTATCC11996_RS17045 or CTATCC11996_RS13620 or CTATCC11996_RS23960 or CTATCC11996_RS02835 or CTATCC11996_RS06600 or CTATCC11996_RS11165 or CTATCC11996_RS05900 or CTATCC11996_RS10330 or CTATCC11996_RS12460) or (CTATCC11996_RS05885 and unknown gene)
   KEGG R00734; MetaNetX MNXR105000

8. PrephenateNADP+ oxidoreductase(decarboxylating), EC 1.3.1.13
   NADP+ + Prephenate → 3-(4-hydroxyphenyl)pyruvate + CO2 + NADPH  (cytosol)
   Genes: CTATCC11996_RS13490
   MetaNetX MNXR4403

Subsystem: Tyrosine metabolism